Pathway: Sulfur cycle - Poecilia formosa (Amazon molly)
KEGG pathway pfor01320
Organism: Poecilia formosa (Amazon molly) (Eukaryotes > Animals > Fishes > other Teleostei)
The steps and any description are KEGG's general ones. This genome's genes are matched to them by orthology.
Class: Pathway map

Reactions
Sulfate => Adenylyl sulfate. ATP + Sulfate <=> Diphosphate + Adenylyl sulfate (R00529, EC 2.7.7.4). Catalysed by 3'-phosphoadenosine 5'-phosphosulfate synthase: 103133528, papss1 (103143901).
Adenylyl sulfate => 3'-Phosphoadenylyl sulfate. ATP + Adenylyl sulfate <=> ADP + 3'-Phosphoadenylyl sulfate (R00509, EC 2.7.1.25). Catalysed by 3'-phosphoadenosine 5'-phosphosulfate synthase: 103133528, papss1.
